Cardiolipin Biosynthesis CL(18:0/18:4(6Z,9Z,12Z,15Z)/22:5(4Z,7Z,10Z,13Z,16Z)/14:0) (SMP0212939)

Organism: Homo sapiens
Category: Metabolite Pathway / Metabolic

Summary
Cardiolipin (CL) is an important component of the inner mitochondrial membrane where it constitutes about 20% of the total lipid composition. It is essential for the optimal function of numerous enzymes that are involved in mitochondrial energy metabolism (Wikipedia). Cardiolipin biosynthesis occurs mainly in the mitochondria, but there also exists an alternative synthesis route for CDP-diacylglycerol that takes place in the endoplasmic reticulum. This second route may supplement this pathway. All membrane-localized enzymes are coloured dark green in the image. First, dihydroxyacetone phosphate (or glycerone phosphate) from glycolysis is used by the cytosolic enzyme glycerol-3-phosphate dehydrogenase [NAD(+)] to synthesize sn-glycerol 3-phosphate. Second, the mitochondrial outer membrane enzyme glycerol-3-phosphate acyltransferase esterifies an acyl-group to the sn-1 position of sn-glycerol 3-phosphate to form 1-acyl-sn-glycerol 3-phosphate (lysophosphatidic acid or LPA). Third, the enzyme 1-acyl-sn-glycerol-3-phosphate acyltransferase converts LPA into phosphatidic acid (PA or 1,2-diacyl-sn-glycerol 3-phosphate) by esterifying an acyl-group to the sn-2 position of the glycerol backbone. PA is then transferred to the inner mitochondrial membrane to continue cardiolipin synthesis. Fourth, magnesium-dependent phosphatidate cytidylyltransferase catalyzes the conversion of PA into CDP-diacylglycerol. Fifth, CDP-diacylglycerol--glycerol-3-phosphate 3-phosphatidyltransferase synthesizes phosphatidylglycerophosphate (PGP). Sixth, phosphatidylglycerophosphatase and protein-tyrosine phosphatase dephosphorylates PGP to form phosphatidylglycerol (PG). Last, cardiolipin synthase catalyzes the synthesis of cardiolipin by transferring a phosphatidyl group from a second CDP-diacylglycerol to PG. It requires a divalent metal cation cofactor.

Proteins
Glycerol-3-phosphate dehydrogenase [NAD(+)], cytoplasmic (GPD1, P21695); 1-Acyl-sn-glycerol-3-phosphate acyltransferase epsilon (AGPAT5, Q9NUQ2); Phosphatidate cytidylyltransferase 2 (CDS2, O95674); CDP-diacylglycerol--glycerol-3-phosphate 3-phosphatidyltransferase, mitochondrial (PGS1, Q32NB8); Phosphatidylglycerophosphatase and protein-tyrosine phosphatase 1 (PTPMT1, Q8WUK0); Cardiolipin synthase (CRLS1, Q9UJA2); Glycerol-3-phosphate acyltransferase

Genes in the diagram
GPAM

Metabolites
Coenzyme A; Cytidine monophosphate; Cytidine triphosphate; Dihydroxyacetone phosphate; Glycerol 3-phosphate; Heptadecanoyl-CoA; Hydrogen Ion; LysoPA(18:0/0:0); NAD; NADH; PA(18:0/18:4(6Z,9Z,12Z,15Z)); PG(16:0/16:0); Phosphate; Pyrophosphate; Stearidonoyl-CoA; Water

Reactions among these elements
1. Dihydroxyacetone phosphate + NADH => Glycerol 3-phosphate + NAD; catalyst: Glycerol-3-phosphate dehydrogenase [NAD(+)], cytoplasmic (GPD1)
2. LysoPA(18:0/0:0) + Stearidonoyl-CoA => Coenzyme A + PA(18:0/18:4(6Z,9Z,12Z,15Z)); catalyst: 1-Acyl-sn-glycerol-3-phosphate acyltransferase epsilon

References
PMID 16678169, PMID 21173190, PMID 22409430, PMID 18238778, PMID 16460752, PMID 24549054, PMID 7772607, PMID 14702039, PMID 17974005